One subsystem of Gut microbiome atlas model msp_1244, a genome-scale metabolic model of Collinsella aerofaciens (metagenomic species pangenome msp_1244): 3 reactions.
The model file names no subsystems; reactions are grouped by the subsystem or pathway that their identifiers have in BiGG, VMH, KEGG or MetaCyc, so a group may be only a fragment of its pathway.

- Phosphate + H+ + D-fructose-6-phosphate → H2O + Acetylphosphate + D-Erythrose4-phosphate in the cytosol. D-Fructose-6-phosphate D-erythrose-4-phosphate-lyase (EC 4.1.2.9, 4.1.2.22), no gene assigned.
- D-fructose-6-phosphate + Glyceraldehyde3-phosphate ⇌ D-Xylulose5-phosphate + D-Erythrose4-phosphate in the cytosol. D-Fructose 6-phosphate:D-glyceraldehyde-3-phosphate glycolaldehyde (EC 2.2.1.1), no gene assigned.
- Sedoheptulose 1,7-bisphosphate ⇌ Glycerone-phosphate + D-Erythrose4-phosphate in the cytosol. Sedoheptulose 1,7-bisphosphate D-glyceraldehyde-3-phosphate-lyase (EC 4.1.2.13), no gene assigned.

Subsystem: Carbon fixation in photosynthetic organisms